# Cardiolipin Biosynthesis CL(16:0/16:0/22:6(4Z,7Z,10Z,13Z,16Z,19Z)/20:4(5Z,8Z,11Z,14Z)) (SMP0092521, PW093542)

Organism: Rattus norvegicus
Category: Metabolic

## Description
Cardiolipin (CL) is an important component of the inner mitochondrial membrane where it constitutes about 20% of the total lipid composition. It is essential for the optimal function of numerous enzymes that are involved in mitochondrial energy metabolism (Wikipedia). Cardiolipin biosynthesis occurs mainly in the mitochondria, but there also exists an alternative synthesis route for CDP-diacylglycerol that takes place in the endoplasmic reticulum. This second route may supplement this pathway. All membrane-localized enzymes are coloured dark green in the image. First, dihydroxyacetone phosphate (or glycerone phosphate) from glycolysis is used by the cytosolic enzyme glycerol-3-phosphate dehydrogenase [NAD(+)] to synthesize sn-glycerol 3-phosphate. Second, the mitochondrial outer membrane enzyme glycerol-3-phosphate acyltransferase esterifies an acyl-group to the sn-1 position of sn-glycerol 3-phosphate to form 1-acyl-sn-glycerol 3-phosphate (lysophosphatidic acid or LPA). Third, the enzyme 1-acyl-sn-glycerol-3-phosphate acyltransferase converts LPA into phosphatidic acid (PA or 1,2-diacyl-sn-glycerol 3-phosphate) by esterifying an acyl-group to the sn-2 position of the glycerol backbone. PA is then transferred to the inner mitochondrial membrane to continue cardiolipin synthesis. Fourth, magnesium-dependent phosphatidate cytidylyltransferase catalyzes the conversion of PA into CDP-diacylglycerol. Fifth, CDP-diacylglycerol--glycerol-3-phosphate 3-phosphatidyltransferase synthesizes phosphatidylglycerophosphate (PGP). Sixth, phosphatidylglycerophosphatase and protein-tyrosine phosphatase dephosphorylates PGP to form phosphatidylglycerol (PG). Last, cardiolipin synthase catalyzes the synthesis of cardiolipin by transferring a phosphatidyl group from a second CDP-diacylglycerol to PG. It requires a divalent metal cation cofactor.

## Reactions and transport
1. NADH + Dihydroxyacetone phosphate + Hydrogen Ion => NAD + Glycerol 3-phosphate; catalysed by Glycerol-3-phosphate dehydrogenase [NAD(+)], cytoplasmic (Gpd1l)
2. Palmityl-CoA + Glycerol 3-phosphate => Coenzyme A + LPA(16:0/0:0); catalysed by Glycerol-3-phosphate acyltransferase 2, mitochondrial (Gpat2)
3. Palmityl-CoA + LPA(16:0/0:0) => Coenzyme A + PA(16:0/16:0); catalysed by 1-acylglycerol-3-phosphate O-acyltransferase 1
4. Transport: PA(16:0/16:0) [Mitochondrial Outer Membrane] => PA(16:0/16:0) [Mitochondrial Inner Membrane]
5. Cytidine triphosphate + PA(16:0/16:0) => Pyrophosphate + CDP-DG(16:0/16:0); catalysed by Phosphatidate cytidylyltransferase (Cds2); EC 2.7.7.41
6. Glycerol 3-phosphate + CDP-DG(16:0/16:0) => Cytidine monophosphate + PGP(16:0/16:0); catalysed by CDP-diacylglycerol--glycerol-3-phosphate 3-phosphatidyltransferase (Pgs1); EC 2.7.8.5
7. Water + PGP(16:0/16:0) => PG(16:0/16:0) + Phosphate; catalysed by Phosphatidylglycerophosphatase and protein-tyrosine phosphatase 1 (Ptpmt1)
8. PG(16:0/16:0) + CDP-DG(22:6(4Z,7Z,10Z,13Z,16Z,19Z)/20:4(5Z,8Z,11Z,14Z)) => Cytidine monophosphate + CL(16:0/16:0/22:6(4Z,7Z,10Z,13Z,16Z,19Z)/20:4(5Z,8Z,11Z,14Z)); catalysed by Cardiolipin synthase (CMP-forming) (Crls1)

## Linked pathways
Glycolysis via Dihydroxyacetone phosphate

## Proteins
Phosphatidate cytidylyltransferase (Cds2, G3V8W2); Phosphatidylglycerophosphatase and protein-tyrosine phosphatase 1 (Ptpmt1, G3V7B6); CDP-diacylglycerol--glycerol-3-phosphate 3-phosphatidyltransferase (Pgs1, D4A5W8); Cardiolipin synthase (CMP-forming) (Crls1, Q5U2V5); Glycerol-3-phosphate dehydrogenase [NAD(+)] (Gpd1l, D3ZAP9); Glycerol-3-phosphate acyltransferase 2, mitochondrial (Gpat2, D3ZI76); 1-acylglycerol-3-phosphate O-acyltransferase 1

## Metabolites
CDP-DG(16:0/16:0); CDP-DG(22:6(4Z,7Z,10Z,13Z,16Z,19Z)/20:4(5Z,8Z,11Z,14Z)); CL(16:0/16:0/22:6(4Z,7Z,10Z,13Z,16Z,19Z)/20:4(5Z,8Z,11Z,14Z)); Coenzyme A; Cytidine monophosphate; Cytidine triphosphate; Dihydroxyacetone phosphate; Glycerol 3-phosphate; Hydrogen Ion; LPA(16:0/0:0); NAD; NADH; PA(16:0/16:0); PG(16:0/16:0); PGP(16:0/16:0); Palmityl-CoA; Phosphate; Pyrophosphate; Water